Organism: Homo sapiens
Category: Metabolic

Summary:
A triglyceride (TG, triacylglycerol, TAG, or triacylglyceride) is an ester derived from glycerol and three fatty acids. Triglycerides are the main constituents of body fat in humans and other animals, as well as vegetable fat. They are also present in the blood to enable the bidirectional transference of adipose fat and blood glucose from the liver, and are a major component of human skin oils. (Wikipedia) De novo biosynthesis of triglycerides is also known as the phosphatidic acid pathway, and it is mainly associated with the liver and adipose tissue. All membrane-localized enzymes are coloured dark green in the image. First, dihydroxyacetone phosphate (or glycerone phosphate) from glycolysis is used by the cytosolic enzyme glycerol-3-phosphate dehydrogenase [NAD(+)] to synthesize sn-glycerol 3-phosphate. Second, the mitochondrial outer membrane enzyme glycerol-3-phosphate acyltransferase esterifies an acyl-group to the sn-1 position of sn-glycerol 3-phosphate to form 1-acyl-sn-glycerol 3-phosphate (lysophosphatidic acid or LPA). The next three steps are localized to the endoplasmic reticulum membrane. The enzyme 1-acyl-sn-glycerol-3-phosphate acyltransferase converts LPA into phosphatidic acid (1,2-diacyl-sn-glycerol 3-phosphate) by esterifying an acyl-group to the sn-2 position of the glycerol backbone. Next, magnesium-dependent phosphatidate phosphatase catalyzes the conversion of phosphatidic acid into diacylglycerol. Last, the enzyme diacylglycerol O-acyltransferase synthesizes triacylglycerol from diacylglycerol and a fatty acyl-CoA.

Reactions and transport:
1. NADH + Dihydroxyacetone phosphate + Hydrogen Ion => NAD + Glycerol 3-phosphate; enzyme: Glycerol-3-phosphate dehydrogenase [NAD(+)], cytoplasmic (GPD1)
2. Eicosanoyl-CoA + Glycerol 3-phosphate => Coenzyme A + LPA(20:0/0:0); enzyme: Glycerol-3-phosphate acyltransferase 1, mitochondrial (GPAM)
3. LPA(20:0/0:0) + Dihomo-gamma-Linolenoyl-CoA => Coenzyme A + PA(20:0/20:3(8Z,11Z,14Z)); enzyme: 1-acyl-sn-glycerol-3-phosphate acyltransferase alpha (AGPAT1)
4. Water + PA(20:0/20:3(8Z,11Z,14Z)) => DG(20:0/20:3(8Z,11Z,14Z)/0:0) + Phosphate; enzyme: Phosphatidate phosphatase LPIN1 (LPIN1)
5. DG(20:0/20:3(8Z,11Z,14Z)/0:0) + Dihomo-gamma-Linolenoyl-CoA => Coenzyme A + TG(20:0/20:3(8Z,11Z,14Z)/20:3(8Z,11Z,14Z)); enzyme: Diacylglycerol O-acyltransferase 1 (DGAT1)

Linked pathways:
Glycolysis via Dihydroxyacetone phosphate

Proteins:
Glycerol-3-phosphate acyltransferase 1, mitochondrial (GPAM, Q9HCL2); Glycerol-3-phosphate dehydrogenase [NAD(+)], cytoplasmic (GPD1, P21695); 1-acyl-sn-glycerol-3-phosphate acyltransferase alpha (AGPAT1, Q99943); Diacylglycerol O-acyltransferase 1 (DGAT1, O75907); Phosphatidate phosphatase LPIN1 (LPIN1, Q14693)

Metabolites:
Coenzyme A; DG(20:0/20:3(8Z,11Z,14Z)/0:0); Dihomo-gamma-Linolenoyl-CoA; Dihydroxyacetone phosphate; Eicosanoyl-CoA; Glycerol 3-phosphate; Hydrogen Ion; LPA(20:0/0:0); NAD; NADH; PA(20:0/20:3(8Z,11Z,14Z)); Phosphate; TG(20:0/20:3(8Z,11Z,14Z)/20:3(8Z,11Z,14Z)); Water

References:
PMID 18238778, PMID 21873652, PMID 16214399, PMID 8944226, PMID 24549054, PMID 7772607, PMID 14702039, PMID 17974005

Pathway: De Novo Triacylglycerol Biosynthesis TG(20:0/20:3(8Z,11Z,14Z)/20:3(8Z,11Z,14Z)) (SMP0033837, PW034739)